Fatty acid biosynthesis in Salmonella enterica subsp enterica serovar Newport str CVM 21550
Subsystem of AGORA2 Salmonella enterica subsp enterica serovar Newport str CVM 21550, a genome-scale metabolic model of Salmonella enterica subsp enterica serovar Newport str CVM 21550, version 2.01. It holds 3 reactions and 2 genes.

1. 3-Hydroxy-OPC4-CoA :NAD+ Oxidoreductase (HOPC4OR)
   3-Hydroxy-OPC4-CoA + NAD+ <=> 3-Oxo-OPC4-CoA + H+ + NADH  (cytosol)
   Genes: SEEN550_RS07070 or SEEN550_RS23470

2. 3-Hydroxy-OPC6-CoA:NAD+ Oxidoreductase (HOPC6OR)
   3-Hydroxy-OPC6-CoA + NAD+ <=> 3-Oxo-OPC6-CoA + H+ + NADH  (cytosol)
   Genes: SEEN550_RS23470 or SEEN550_RS07070

3. 3-Hydroxy-OPC8-CoA:NAD+ Oxidoreductase (HOPC8OR)
   3-Hydroxy-OPC8-CoA + NAD+ <=> 3-Oxo-OPC8-CoA + H+ + NADH  (cytosol)
   Genes: SEEN550_RS23470 or SEEN550_RS07070

Genes: SEEN550_RS07070, SEEN550_RS23470